AGORA2 Ralstonia pickettii 12D: Urea cycle
Organism: Ralstonia pickettii 12D
8 reactions and 11 genes.

1. N-acetylglutamate synthase, EC 2.3.1.1
   Acetyl-CoA + L-glutamate => N-acetyl-L-glutamate(2-) + CoA + H+  (cytosol)
   Genes: RPIC12D_RS13570 or RPIC12D_RS04635 or RPIC12D_RS05890

2. Acetylornithine deacetylase, reversible, EC 3.5.1.14, 3.5.1.16
   N(2)-acetyl-L-ornithine + H2O <=> Acetate + Ornithine  (cytosol)
   Genes: RPIC12D_RS07920 or RPIC12D_RS13735

3. ornithine carbamoyltransferase, EC 2.1.3.3
   Carbamoyl phosphate + Ornithine <=> L-citrulline + H+ + phosphate  (cytosol)
   Genes: RPIC12D_RS12140

4. Ornithine Decarboxylase, EC 4.1.1.17
   H+ + Ornithine => CO2 + Putrescine  (cytosol)
   Genes: RPIC12D_RS10930

5. Spermidine Synthase, EC 2.5.1.16
   S-Adenosylmethioninamine + Putrescine => 5-Methylthioadenosine + H+ + Spermidine  (cytosol)
   Genes: RPIC12D_RS21120

6. N-acetyl-g-glutamyl-phosphate reductase, EC 1.2.1.38
   2-acetamido-5-oxopentanoate + NADP+ + phosphate <=> N-acetyl-L-gamma-glutamyl phosphate(3-) + H+ + NADPH  (cytosol)
   Genes: RPIC12D_RS00185 or RPIC12D_RS16510

7. Arginase, EC 3.5.3.1
   L-arginine + H2O => Ornithine + Urea  (cytosol)
   Genes: RPIC12D_RS00240

8. L-Glutamate 5-Semialdehyde Dehydratase (Spontaneous)
   L-Glutamate 5-semialdehyde => 1-Pyrroline-5-carboxylate + H2O + H+  (cytosol)

Genes: RPIC12D_RS13570, RPIC12D_RS04635, RPIC12D_RS05890, RPIC12D_RS07920, RPIC12D_RS13735, RPIC12D_RS00185, RPIC12D_RS16510, RPIC12D_RS00240, RPIC12D_RS12140, RPIC12D_RS10930, RPIC12D_RS21120